One subsystem of Lactobacillus brevis strain CRL 2013 (Tjmoutinho/Lactobacillus), a genome-scale metabolic model of Levilactobacillus brevis: 13 reactions and 10 genes.
The model file names no subsystems; reactions are grouped by the subsystem or pathway that their identifiers have in BiGG, VMH, KEGG or MetaCyc, so a group may be only a fragment of its pathway.

1. UDPglucose 4-epimerase, EC 5.1.3.2
   UDP-glucose <=> UDP-galactose  (cytosol)
   Genes: 1580__SBML_DOTtSBML_DOT__peg_._2644 or 1580__SBML_DOTtSBML_DOT__peg_._574

2. UTP:alpha-D-galactose-1-phosphate uridylyltransferase, EC 2.7.7.10
   UTP + D-Galactose 1-phosphate <=> PPi + UDP-galactose  (cytosol)
   Genes: 1580__SBML_DOTtSBML_DOT__peg_._575

3. D-Galactose 6-phosphate ketol-isomerase, EC 5.3.1.26
   6-Phospho-D-galactose <=> D-Tagatose 6-phosphate  (cytosol)
   Genes: 1580__SBML_DOTtSBML_DOT__peg_._749

4. UTP:D-Tagatose 6-phosphate 1-phosphotransferase, EC 2.7.1.11
   UTP + D-Tagatose 6-phosphate <=> UDP + H+ + D-Tagatose 1,6-biphosphate  (cytosol)
   Genes: 1580__SBML_DOTtSBML_DOT__peg_._2065 or 1580__SBML_DOTtSBML_DOT__peg_._778

5. CTP:D-Tagatose 6-phosphate 1-phosphotransferase, EC 2.7.1.11
   CTP + D-Tagatose 6-phosphate <=> H+ + CDP + D-Tagatose 1,6-biphosphate  (cytosol)
   Genes: 1580__SBML_DOTtSBML_DOT__peg_._2065 or 1580__SBML_DOTtSBML_DOT__peg_._778

6. ATP:D-tagatose-6-phosphate 1-phosphotransferase, EC 2.7.1.11, 2.7.1.144, 2.7.1.56
   ATP + D-Tagatose 6-phosphate <=> ADP + H+ + D-Tagatose 1,6-biphosphate  (cytosol)
   Genes: (1580__SBML_DOTtSBML_DOT__peg_._2065 or 1580__SBML_DOTtSBML_DOT__peg_._778) or 1580__SBML_DOTtSBML_DOT__peg_._573

7. ITP:D-Tagatose 6-phosphate 1-phosphotransferase, EC 2.7.1.11
   ITP + D-Tagatose 6-phosphate <=> H+ + IDP + D-Tagatose 1,6-biphosphate  (cytosol)
   Genes: 1580__SBML_DOTtSBML_DOT__peg_._2065 or 1580__SBML_DOTtSBML_DOT__peg_._778

8. a-galactosidase (stachyose), EC 3.2.1.22
   H2O + Stachyose => Galactose + Melitose  (cytosol)
   Genes: 1580__SBML_DOTtSBML_DOT__peg_._2217 or 1580__SBML_DOTtSBML_DOT__peg_._723

9. melibiose galactohydrolase, EC 3.2.1.22
   H2O + Melibiose <=> D-Glucose + Galactose  (cytosol)
   Genes: 1580__SBML_DOTtSBML_DOT__peg_._2217 or 1580__SBML_DOTtSBML_DOT__peg_._723

10. ATP:D-galactose 1-phosphotransferase, EC 2.7.1.6
   ATP + Galactose <=> ADP + H+ + D-Galactose 1-phosphate  (cytosol)
   Genes: 1580__SBML_DOTtSBML_DOT__peg_._573

11. Raffinose galactohydrolase, EC 3.2.1.22
   H2O + Melitose => Sucrose + Galactose  (cytosol)
   Genes: 1580__SBML_DOTtSBML_DOT__peg_._2217 or 1580__SBML_DOTtSBML_DOT__peg_._723

12. sucrose glucohydrolase, EC 3.2.1.10, 3.2.1.20, 3.2.1.48
   H2O + Sucrose => D-Glucose + D-Fructose  (cytosol)
   Genes: 1580__SBML_DOTtSBML_DOT__peg_._276

13. rxn03838, EC 3.2.1.22
   H2O + Manninotriose => Galactose + Melibiose  (cytosol)
   Genes: 1580__SBML_DOTtSBML_DOT__peg_._2217 or 1580__SBML_DOTtSBML_DOT__peg_._723

Genes: 1580__SBML_DOTtSBML_DOT__peg_._2065, 1580__SBML_DOTtSBML_DOT__peg_._778, 1580__SBML_DOTtSBML_DOT__peg_._573, 1580__SBML_DOTtSBML_DOT__peg_._2644, 1580__SBML_DOTtSBML_DOT__peg_._574, 1580__SBML_DOTtSBML_DOT__peg_._276, 1580__SBML_DOTtSBML_DOT__peg_._749, 1580__SBML_DOTtSBML_DOT__peg_._2217, 1580__SBML_DOTtSBML_DOT__peg_._723, 1580__SBML_DOTtSBML_DOT__peg_._575

Subsystem: Galactose metabolism